A KEGG organism pathway
Organism: Treponema primitia (Prokaryotes > Bacteria > Spirochaetota > Treponema) (part 3 of 5)
Genes are placed on KEGG's reference pathway by orthology. The organism may not use every step.

Reaction sequence 44 (genes listed for only part of it):
Step 7: Uroporphyrinogen III <=> Coproporphyrinogen III. Uroporphyrinogen III <=> Coproporphyrinogen III + 4 CO2 (R03197, EC 4.1.1.37). Catalysed by uroporphyrinogen decarboxylase: TREPR_0475, TREPR_0756, TREPR_1312, TREPR_2998, TREPR_3020.
Step 8: Coproporphyrinogen III <=> Protoporphyrinogen IX. Reaction R03220 or R06895. No gene is listed for this step.
Step 9: Protoporphyrinogen IX <=> Protoporphyrin. Reaction R03222 or R09489 or R12605. No gene is listed for this step.
Step 10: Protoporphyrin <=> Heme. Reaction R00310. No gene is listed for this step.

Reaction sequence 45 (genes listed for only part of it):
Step 1: IMP <=> Xanthosine 5'-phosphate. IMP + NAD+ + H2O <=> Xanthosine 5'-phosphate + NADH + H+ (R01130, EC 1.1.1.205). Catalysed by IMP dehydrogenase: guaB (TREPR_0226).
Step 2: Xanthosine 5'-phosphate <=> GMP. ATP + Xanthosine 5'-phosphate + Ammonia <=> AMP + Diphosphate + GMP (R01230, EC 6.3.5.2). Catalysed by GMP synthase (glutamine-hydrolysing): TREPR_0218. Alternatively: ATP + Xanthosine 5'-phosphate + L-Glutamine + H2O <=> AMP + Diphosphate + GMP + L-Glutamate (R01231, EC 6.3.5.2). Catalysed by GMP synthase (glutamine-hydrolysing): TREPR_0218.
Step 3: GMP <=> GDP. Reaction R00332. No gene is listed for this step.
Step 4: GDP <=> GTP. ATP + GDP <=> ADP + GTP (R00330, EC 2.7.4.6). Catalysed by nucleoside-diphosphate kinase: TREPR_0612.

Reaction sequence 46 (genes listed for only part of it):
Step 1: L-Aspartate <=> Iminoaspartate. L-Aspartate + NAD+ <=> Iminoaspartate + NADH + H+ (R07410, EC 1.4.1.21). Catalysed by aspartate dehydrogenase: TREPR_0938. Alternatively: L-Aspartate + NADP+ <=> Iminoaspartate + NADPH + H+ (R07407, EC 1.4.1.21). Catalysed by aspartate dehydrogenase: TREPR_0938.
Step 2: Iminoaspartate <=> Quinolinate. Reaction R04292. No gene is listed for this step.
Step 3: Quinolinate <=> Nicotinate D-ribonucleotide. Reaction R03348. No gene is listed for this step.
Step 4: Nicotinate D-ribonucleotide <=> Deamino-NAD+. ATP + Nicotinate D-ribonucleotide <=> Diphosphate + Deamino-NAD+ (R03005, EC 2.7.7.18). Catalysed by nicotinate-nucleotide adenylyltransferase: TREPR_3452.
Step 5: Deamino-NAD+ <=> NAD+. ATP + Deamino-NAD+ + L-Glutamine + H2O <=> AMP + Diphosphate + NAD+ + L-Glutamate (R00257, EC 6.3.5.1). Catalysed by NAD+ synthase (glutamine-hydrolysing): TREPR_1350.

Reaction sequence 47 (genes listed for only part of it):
Step 1: AMP <=> IMP. Reaction R00181. No gene is listed for this step.
Step 2: IMP <=> Inosine. IMP + H2O <=> Inosine + Orthophosphate (R01126, EC 3.1.3.5). Catalysed by 5'/3'-nucleotidase: TREPR_2800; 5'-nucleotidase / UDP-sugar diphosphatase: TREPR_1357, TREPR_2839, TREPR_2953, TREPR_3569.
Step 3: From the substrate of step 1: AMP <=> Adenosine. AMP + H2O <=> Adenosine + Orthophosphate (R00183, EC 3.1.3.5). Catalysed by 5'/3'-nucleotidase: TREPR_2800; 5'-nucleotidase / UDP-sugar diphosphatase: TREPR_1357, TREPR_2839, TREPR_2953, TREPR_3569.
Step 4: Adenosine <=> Inosine. Adenosine + H2O <=> Inosine + Ammonia (R01560, EC 3.5.4.4). Catalysed by purine-nucleoside/S-methyl-5'-thioadenosine phosphorylase / adenosine deaminase: TREPR_3442.
Step 5: Inosine <=> Hypoxanthine. Inosine + Orthophosphate <=> Hypoxanthine + alpha-D-Ribose 1-phosphate (R01863, EC 2.4.2.1). Catalysed by purine-nucleoside phosphorylase: TREPR_0680, deoD (TREPR_0918); purine-nucleoside/S-methyl-5'-thioadenosine phosphorylase / adenosine deaminase: TREPR_3442.
Step 6: Hypoxanthine <=> Xanthine. Reaction R01768 or R01769. No gene is listed for this step.
Step 7: Xanthine <=> Urate. Reaction R02103 or R02107. No gene is listed for this step.

Reaction sequence 48 (genes listed for only part of it):
Step 1: D-Fructose 6-phosphate <=> D-Glucosamine 6-phosphate. L-Glutamine + D-Fructose 6-phosphate <=> L-Glutamate + D-Glucosamine 6-phosphate (R00768, EC 2.6.1.16). Catalysed by glutamine---fructose-6-phosphate transaminase (isomerizing): glmS (TREPR_1116).
Step 2: D-Glucosamine 6-phosphate <=> alpha-D-Glucosamine 1-phosphate. Reaction R02060. No gene is listed for this step.
Step 3: alpha-D-Glucosamine 1-phosphate <=> N-Acetyl-alpha-D-glucosamine 1-phosphate. Reaction R05332. No gene is listed for this step.
Step 4: N-Acetyl-alpha-D-glucosamine 1-phosphate <=> UDP-N-acetyl-alpha-D-glucosamine. Reaction R00416. No gene is listed for this step.
Step 5: UDP-N-acetyl-alpha-D-glucosamine <=> UDP-N-acetyl-3-(1-carboxyvinyl)-D-glucosamine. Phosphoenolpyruvate + UDP-N-acetyl-alpha-D-glucosamine <=> UDP-N-acetyl-3-(1-carboxyvinyl)-D-glucosamine + Orthophosphate (R00660, EC 2.5.1.7). Catalysed by UDP-N-acetylglucosamine 1-carboxyvinyltransferase: murA (TREPR_0072).
Step 6: UDP-N-acetyl-3-(1-carboxyvinyl)-D-glucosamine <=> UDP-N-acetylmuramate. UDP-N-acetylmuramate + NAD+ <=> UDP-N-acetyl-3-(1-carboxyvinyl)-D-glucosamine + NADH + H+ (R03191, EC 1.3.1.98). Catalysed by UDP-N-acetylmuramate dehydrogenase: murB (TREPR_1995). Alternatively: UDP-N-acetylmuramate + NADP+ <=> UDP-N-acetyl-3-(1-carboxyvinyl)-D-glucosamine + NADPH + H+ (R03192, EC 1.3.1.98). Catalysed by UDP-N-acetylmuramate dehydrogenase: murB.

Reaction sequence 49 (genes listed for only part of it):
Step 1: D-Glucose 1-phosphate <=> CDP-glucose. CTP + D-Glucose 1-phosphate <=> Diphosphate + CDP-glucose (R00956, EC 2.7.7.33). Catalysed by glucose-1-phosphate cytidylyltransferase: rfbF (TREPR_2373).
Step 2: CDP-glucose <=> CDP-4-dehydro-6-deoxy-D-glucose. CDP-glucose <=> CDP-4-dehydro-6-deoxy-D-glucose + H2O (R02426, EC 4.2.1.45). Catalysed by CDP-glucose 4,6-dehydratase: rfbG (TREPR_2374).
Step 3: CDP-4-dehydro-6-deoxy-D-glucose <=> CDP-4-dehydro-3,6-dideoxy-D-glucose. CDP-4-dehydro-3,6-dideoxy-D-glucose + NAD+ + H2O <=> CDP-4-dehydro-6-deoxy-D-glucose + NADH + H+ (R03391, EC 1.17.1.1). Catalysed by CDP-4-dehydro-6-deoxyglucose reductase, E1: TREPR_2375. Alternatively: CDP-4-dehydro-3,6-dideoxy-D-glucose + NADP+ + H2O <=> CDP-4-dehydro-6-deoxy-D-glucose + NADPH + H+ (R03392, EC 1.17.1.1). Catalysed by CDP-4-dehydro-6-deoxyglucose reductase, E1: TREPR_2375.
Step 4: CDP-4-dehydro-3,6-dideoxy-D-glucose <=> CDP-abequose. Reaction R08711. No gene is listed for this step.

Reaction sequence 50 (genes listed for only part of it):
Step 1: Decaprenol phosphate + UDP-N-acetyl-D-glucosamine <=> GlcNAc-pyrophosphoryldecaprenol. UDP-N-acetyl-D-glucosamine + Decaprenol phosphate <=> UMP + GlcNAc-pyrophosphoryldecaprenol (R12075, EC 2.7.8.35). Catalysed by UDP-GlcNAc:undecaprenyl-phosphate/decaprenyl-phosphate GlcNAc-1-phosphate transferase: TREPR_2792.
Step 2: GlcNAc-pyrophosphoryldecaprenol + dTDP-L-rhamnose <=> Rhamnosyl-N-acetyl-glucosaminyl-decaprenyl diphosphate. Reaction R12077. No gene is listed for this step.
Step 3: Rhamnosyl-N-acetyl-glucosaminyl-decaprenyl diphosphate + UDP-alpha-D-galactofuranose <=> Glycolipid 3. UDP-alpha-D-galactofuranose + Rhamnosyl-N-acetyl-glucosaminyl-decaprenyl diphosphate <=> UDP + Glycolipid 3 (R12078, EC 2.4.1.287). Catalysed by rhamnopyranosyl-N-acetylglucosaminyl-diphospho-decaprenol beta-1,3/1,4-galactofuranosyltransferase: TREPR_2534.
Step 4: Glycolipid 3 <=> Glycolipid 4. UDP-alpha-D-galactofuranose + Glycolipid 3 <=> UDP + Glycolipid 4 (R12079, EC 2.4.1.287). Catalysed by rhamnopyranosyl-N-acetylglucosaminyl-diphospho-decaprenol beta-1,3/1,4-galactofuranosyltransferase: TREPR_2534.
Step 5: Glycolipid 4 <=> Glycolipid 5. UDP-alpha-D-galactofuranose + Glycolipid 4 <=> UDP + Glycolipid 5 (R12080, EC 2.4.1.288). Catalysed by galactofuranosylgalactofuranosylrhamnosyl-N-acetylglucosaminyl-diphospho-decaprenol beta-1,5/1,6-galactofuranosyltransferase: TREPR_2536, TREPR_2539.

Reaction sequence 51:
Step 1: Chorismate <=> Prephenate (R01715, EC 5.4.99.5). Catalysed by chorismate mutase: aroH (TREPR_2418).
Step 2: Prephenate <=> 3-(4-Hydroxyphenyl)pyruvate. Prephenate + NAD+ <=> 3-(4-Hydroxyphenyl)pyruvate + CO2 + NADH + H+ (R01728, EC 1.3.1.12). Catalysed by prephenate dehydrogenase: TREPR_3227.
Step 3: 3-(4-Hydroxyphenyl)pyruvate <=> L-Tyrosine. L-Tyrosine + 2-Oxoglutarate <=> 3-(4-Hydroxyphenyl)pyruvate + L-Glutamate (R00734, EC 2.6.1.1, 2.6.1.9). Catalysed by histidinol-phosphate aminotransferase: hisC; aspartate aminotransferase: TREPR_2697.

Reaction sequence 52 (genes listed for only part of it):
Step 1: Pyruvate <=> (R)-2-Methylmalate. Reaction R07399. No gene is listed for this step.
Step 2: (R)-2-Methylmalate <=> 2-Methylmaleate. (R)-2-Methylmalate <=> 2-Methylmaleate + H2O (R03896, EC 4.2.1.35). Catalysed by 3-isopropylmalate/(R)-2-methylmalate dehydratase large subunit: TREPR_1637; 3-isopropylmalate/(R)-2-methylmalate dehydratase small subunit: TREPR_1635.
Step 3: 2-Methylmaleate <=> D-erythro-3-Methylmalate. 2-Methylmaleate + H2O <=> D-erythro-3-Methylmalate (R03898, EC 4.2.1.35). Catalysed by 3-isopropylmalate/(R)-2-methylmalate dehydratase large subunit: TREPR_1637; 3-isopropylmalate/(R)-2-methylmalate dehydratase small subunit: TREPR_1635.
Step 4: D-erythro-3-Methylmalate <=> 2-Oxobutanoate. 2-Oxobutanoate + CO2 + NADH + H+ <=> D-erythro-3-Methylmalate + NAD+ (R00994, EC 1.1.1.85). Catalysed by 3-isopropylmalate dehydrogenase: leuB.

Reaction sequence 53 (genes listed for only part of it):
Step 1: D-Galactose <=> alpha-D-Galactose (R10619, EC 5.1.3.3). Catalysed by aldose 1-epimerase: TREPR_2660.
Step 2: alpha-D-Galactose <=> alpha-D-Galactose 1-phosphate. ATP + alpha-D-Galactose <=> ADP + alpha-D-Galactose 1-phosphate (R01092, EC 2.7.1.6). Catalysed by galactokinase: TREPR_0040, TREPR_2801.
Step 3: alpha-D-Galactose 1-phosphate + UDP-glucose <=> UDP-alpha-D-galactose + D-Glucose 1-phosphate. Reaction R00955. No gene is listed for this step.
Step 4: UDP-alpha-D-galactose <=> UDP-glucose. Reaction R00291 (TREPR_0333, galE, TREPR_3739), as in step 1 of reaction sequence 26.

Reaction sequence 54 (genes listed for only part of it):
Step 1: L-Methionine <=> S-Adenosyl-L-methionine. Orthophosphate + Diphosphate + S-Adenosyl-L-methionine <=> ATP + L-Methionine + H2O (R00177, EC 2.5.1.6). Catalysed by S-adenosylmethionine synthetase: metK (TREPR_1033).
Step 2: S-Adenosyl-L-methionine <=> S-Adenosyl-L-homocysteine. Reaction R10404. No gene is listed for this step.
Step 3: S-Adenosyl-L-homocysteine <=> S-Ribosyl-L-homocysteine. S-Adenosyl-L-homocysteine + H2O <=> S-Ribosyl-L-homocysteine + Adenine (R00194, EC 3.2.2.9). Catalysed by adenosylhomocysteine nucleosidase: mtnN (TREPR_3166).
Step 4: S-Ribosyl-L-homocysteine <=> L-Homocysteine. S-Ribosyl-L-homocysteine <=> (S)-4,5-Dihydroxypentane-2,3-dione + L-Homocysteine (R01291, EC 4.4.1.21). Catalysed by S-ribosylhomocysteine lyase: luxS (TREPR_3176).
Step 5: L-Homocysteine <=> L-Cystathionine. Reaction R10305. No gene is listed for this step.
Step 6: L-Cystathionine <=> L-Cysteine. Reaction R01001. No gene is listed for this step.

Reaction sequence 55 (genes listed for only part of it):
Step 1: D-Fructose 6-phosphate <=> D-Mannose 6-phosphate. D-Mannose 6-phosphate <=> D-Fructose 6-phosphate (R00772, EC 5.3.1.8). Catalysed by mannose-6-phosphate isomerase: manA (TREPR_1650).
Step 2: D-Mannose 6-phosphate <=> D-Mannose 1-phosphate. Reaction R01818. No gene is listed for this step.
Step 3: D-Mannose 1-phosphate <=> GDP-mannose. GTP + D-Mannose 1-phosphate <=> Diphosphate + GDP-mannose (R00885, EC 2.7.7.13). Catalysed by mannose-1-phosphate guanylyltransferase: TREPR_1177.
Step 4: GDP-mannose <=> GDP-4-dehydro-6-deoxy-D-mannose. Reaction R00888 (gmd), as in step 1 of reaction sequence 24.
Step 5: GDP-4-dehydro-6-deoxy-D-mannose <=> GDP-4-amino-4,6-dideoxy-alpha-D-mannose. Reaction R10460. No gene is listed for this step.

Reaction sequence 56:
Step 1: Starch <=> D-Glucose 1-phosphate. Starch + Orthophosphate <=> Amylose + D-Glucose 1-phosphate (R02111, EC 2.4.1.1). Catalysed by glycogen phosphorylase: malP (TREPR_2775); 4-alpha-glucanotransferase: malQ (TREPR_0223), TREPR_0240; 4-alpha-glucanotransferase: TREPR_1751.
Step 2: D-Glucose 1-phosphate <=> D-Glucose 6-phosphate (R08639, EC 5.4.2.2). Catalysed by phosphoglucomutase: TREPR_1681, TREPR_2725.

Reaction sequence 57 (genes listed for only part of it):
Step 1: GMP <=> Guanosine. GMP + H2O <=> Guanosine + Orthophosphate (R01227, EC 3.1.3.5). Catalysed by 5'/3'-nucleotidase: TREPR_2800; 5'-nucleotidase / UDP-sugar diphosphatase: TREPR_1357, TREPR_2839, TREPR_2953, TREPR_3569.
Step 2: Guanosine <=> Guanine. Guanosine + Orthophosphate <=> Guanine + alpha-D-Ribose 1-phosphate (R02147, EC 2.4.2.1). Catalysed by purine-nucleoside phosphorylase: TREPR_0680, deoD; purine-nucleoside/S-methyl-5'-thioadenosine phosphorylase / adenosine deaminase: TREPR_3442.
Step 3: Guanine <=> Xanthine. Reaction R01676. No gene is listed for this step.
Step 4: Xanthine <=> Urate. Reaction R02103 or R02107. No gene is listed for this step.

Reaction sequence 58 (genes listed for only part of it):
Step 1: Sedoheptulose 7-phosphate <=> D-glycero-alpha-D-manno-Heptose 7-phosphate (R09769, EC 5.3.1.28). Catalysed by D-sedoheptulose 7-phosphate isomerase: TREPR_2397.
Step 2: D-glycero-alpha-D-manno-Heptose 7-phosphate <=> D-glycero-alpha-D-manno-Heptose 1,7-bisphosphate. D-glycero-alpha-D-manno-Heptose 7-phosphate + ATP <=> D-glycero-alpha-D-manno-Heptose 1,7-bisphosphate + ADP (R09770, EC 2.7.1.168). Catalysed by D-glycero-alpha-D-manno-heptose-7-phosphate kinase: TREPR_2396.
Step 3: D-glycero-alpha-D-manno-Heptose 1,7-bisphosphate <=> D-glycero-alpha-D-manno-Heptose 1-phosphate. Reaction R09771. No gene is listed for this step.
Step 4: D-glycero-alpha-D-manno-Heptose 1-phosphate <=> GDP-D-glycero-alpha-D-manno-heptose. Reaction R09772. No gene is listed for this step.

Further reactions:
  Acetoacetyl-[acp] <=> (3R)-3-Hydroxybutanoyl-[acyl-carrier protein]. (3R)-3-Hydroxybutanoyl-[acyl-carrier protein] + NADP+ <=> Acetoacetyl-[acp] + NADPH + H+ (R04533, EC 1.1.1.100). Catalysed by 3-oxoacyl-[acyl-carrier protein] reductase: fabG.
  (3R)-3-Hydroxybutanoyl-[acyl-carrier protein] <=> But-2-enoyl-[acyl-carrier protein]. (3R)-3-Hydroxybutanoyl-[acyl-carrier protein] <=> But-2-enoyl-[acyl-carrier protein] + H2O (R04428, EC 4.2.1.59). Catalysed by 3-hydroxyacyl-[acyl-carrier-protein] dehydratase: TREPR_1276.
  Butyryl-[acp] + Malonyl-[acyl-carrier protein] <=> 3-Oxohexanoyl-[acp]. Butyryl-[acp] + Malonyl-[acyl-carrier protein] <=> 3-Oxohexanoyl-[acp] + CO2 + Acyl-carrier protein (R04952, EC 2.3.1.179). Catalysed by 3-oxoacyl-[acyl-carrier-protein] synthase II: fabF.
  3-Oxohexanoyl-[acp] <=> (3R)-3-Hydroxyhexanoyl-[acyl-carrier protein]. (3R)-3-Hydroxyhexanoyl-[acyl-carrier protein] + NADP+ <=> 3-Oxohexanoyl-[acp] + NADPH + H+ (R04953, EC 1.1.1.100). Catalysed by 3-oxoacyl-[acyl-carrier protein] reductase: fabG.
  (3R)-3-Hydroxyhexanoyl-[acyl-carrier protein] <=> trans-Hex-2-enoyl-[acp]. (3R)-3-Hydroxyhexanoyl-[acyl-carrier protein] <=> trans-Hex-2-enoyl-[acp] + H2O (R04954, EC 4.2.1.59). Catalysed by 3-hydroxyacyl-[acyl-carrier-protein] dehydratase: TREPR_1276.
  Hexanoyl-[acp] + Malonyl-[acyl-carrier protein] <=> 3-Oxooctanoyl-[acp]. Hexanoyl-[acp] + Malonyl-[acyl-carrier protein] <=> 3-Oxooctanoyl-[acp] + CO2 + Acyl-carrier protein (R04957, EC 2.3.1.179). Catalysed by 3-oxoacyl-[acyl-carrier-protein] synthase II: fabF.
  3-Oxooctanoyl-[acp] <=> (3R)-3-Hydroxyoctanoyl-[acyl-carrier protein]. (3R)-3-Hydroxyoctanoyl-[acyl-carrier protein] + NADP+ <=> 3-Oxooctanoyl-[acp] + NADPH + H+ (R04536, EC 1.1.1.100). Catalysed by 3-oxoacyl-[acyl-carrier protein] reductase: fabG.
  (3R)-3-Hydroxyoctanoyl-[acyl-carrier protein] <=> trans-Oct-2-enoyl-[acp]. (3R)-3-Hydroxyoctanoyl-[acyl-carrier protein] <=> trans-Oct-2-enoyl-[acp] + H2O (R04537, EC 4.2.1.59). Catalysed by 3-hydroxyacyl-[acyl-carrier-protein] dehydratase: TREPR_1276.
  Octanoyl-[acp] + Malonyl-[acyl-carrier protein] <=> 3-Oxodecanoyl-[acp]. Octanoyl-[acp] + Malonyl-[acyl-carrier protein] <=> 3-Oxodecanoyl-[acp] + CO2 + Acyl-carrier protein (R04960, EC 2.3.1.179). Catalysed by 3-oxoacyl-[acyl-carrier-protein] synthase II: fabF.
  3-Oxodecanoyl-[acp] <=> (3R)-3-Hydroxydecanoyl-[acyl-carrier protein]. (3R)-3-Hydroxydecanoyl-[acyl-carrier protein] + NADP+ <=> 3-Oxodecanoyl-[acp] + NADPH (R04534, EC 1.1.1.100). Catalysed by 3-oxoacyl-[acyl-carrier protein] reductase: fabG.
  (3R)-3-Hydroxydecanoyl-[acyl-carrier protein] <=> trans-Dec-2-enoyl-[acp]. (3R)-3-Hydroxydecanoyl-[acyl-carrier protein] <=> trans-Dec-2-enoyl-[acp] + H2O (R04535, EC 4.2.1.59). Catalysed by 3-hydroxyacyl-[acyl-carrier-protein] dehydratase: TREPR_1276.
  Decanoyl-[acp] + Malonyl-[acyl-carrier protein] <=> 3-Oxododecanoyl-[acp]. Decanoyl-[acp] + Malonyl-[acyl-carrier protein] <=> 3-Oxododecanoyl-[acp] + CO2 + Acyl-carrier protein (R04963, EC 2.3.1.179). Catalysed by 3-oxoacyl-[acyl-carrier-protein] synthase II: fabF.
  3-Oxododecanoyl-[acp] <=> (3R)-3-Hydroxydodecanoyl-[acyl-carrier protein]. (3R)-3-Hydroxydodecanoyl-[acyl-carrier protein] + NADP+ <=> 3-Oxododecanoyl-[acp] + NADPH + H+ (R04964, EC 1.1.1.100). Catalysed by 3-oxoacyl-[acyl-carrier protein] reductase: fabG.
  (3R)-3-Hydroxydodecanoyl-[acyl-carrier protein] <=> trans-Dodec-2-enoyl-[acp]. (3R)-3-Hydroxydodecanoyl-[acyl-carrier protein] <=> trans-Dodec-2-enoyl-[acp] + H2O (R04965, EC 4.2.1.59). Catalysed by 3-hydroxyacyl-[acyl-carrier-protein] dehydratase: TREPR_1276.
  Dodecanoyl-[acyl-carrier protein] + Malonyl-[acyl-carrier protein] <=> 3-Oxotetradecanoyl-[acp]. Dodecanoyl-[acyl-carrier protein] + Malonyl-[acyl-carrier protein] <=> 3-Oxotetradecanoyl-[acp] + CO2 + Acyl-carrier protein (R04726, EC 2.3.1.179). Catalysed by 3-oxoacyl-[acyl-carrier-protein] synthase II: fabF.
  3-Oxotetradecanoyl-[acp] <=> (3R)-3-Hydroxytetradecanoyl-[acyl-carrier protein]. (3R)-3-Hydroxytetradecanoyl-[acyl-carrier protein] + NADP+ <=> 3-Oxotetradecanoyl-[acp] + NADPH + H+ (R04566, EC 1.1.1.100). Catalysed by 3-oxoacyl-[acyl-carrier protein] reductase: fabG.
  (3R)-3-Hydroxytetradecanoyl-[acyl-carrier protein] <=> trans-Tetradec-2-enoyl-[acp]. (3R)-3-Hydroxytetradecanoyl-[acyl-carrier protein] <=> trans-Tetradec-2-enoyl-[acp] + H2O (R04568, EC 4.2.1.59). Catalysed by 3-hydroxyacyl-[acyl-carrier-protein] dehydratase: TREPR_1276.
  Tetradecanoyl-[acp] + Malonyl-[acyl-carrier protein] <=> 3-Oxohexadecanoyl-[acp]. Tetradecanoyl-[acp] + Malonyl-[acyl-carrier protein] <=> 3-Oxohexadecanoyl-[acp] + CO2 + Acyl-carrier protein (R04968, EC 2.3.1.179). Catalysed by 3-oxoacyl-[acyl-carrier-protein] synthase II: fabF.
  3-Oxohexadecanoyl-[acp] <=> (3R)-3-Hydroxypalmitoyl-[acyl-carrier protein]. (3R)-3-Hydroxypalmitoyl-[acyl-carrier protein] + NADP+ <=> 3-Oxohexadecanoyl-[acp] + NADPH + H+ (R04543, EC 1.1.1.100). Catalysed by 3-oxoacyl-[acyl-carrier protein] reductase: fabG.
  (3R)-3-Hydroxypalmitoyl-[acyl-carrier protein] <=> trans-Hexadec-2-enoyl-[acp]. (3R)-3-Hydroxypalmitoyl-[acyl-carrier protein] <=> trans-Hexadec-2-enoyl-[acp] + H2O (R04544, EC 4.2.1.59). Catalysed by 3-hydroxyacyl-[acyl-carrier-protein] dehydratase: TREPR_1276.
  Catechol <=> 2-Hydroxymuconate semialdehyde. Catechol + Oxygen <=> 2-Hydroxymuconate semialdehyde (R00816, EC 1.13.11.2). Catalysed by catechol 2,3-dioxygenase: TREPR_1326.
  2-Hydroxymuconate semialdehyde <=> 2-Hydroxy-2,4-pentadienoate. 2-Hydroxy-2,4-pentadienoate + Formate <=> 2-Hydroxymuconate semialdehyde + H2O (R02604, EC 3.7.1.9). Catalysed by 2-hydroxymuconate-semialdehyde hydrolase: TREPR_1321.
  2-Hydroxy-2,4-pentadienoate <=> 4-Hydroxy-2-oxopentanoate. 2-Hydroxy-2,4-pentadienoate + H2O <=> 4-Hydroxy-2-oxopentanoate (R02601, EC 4.2.1.80). Catalysed by 2-keto-4-pentenoate hydratase: TREPR_1322.
  4-Hydroxy-2-oxopentanoate <=> Pyruvate + Acetaldehyde. Acetaldehyde + Pyruvate <=> 4-Hydroxy-2-oxopentanoate (R00750, EC 4.1.3.39). Catalysed by 4-hydroxy 2-oxovalerate aldolase: dmpG (TREPR_1324).
  Acetaldehyde <=> Acetyl-CoA. Acetaldehyde + CoA + NAD+ <=> Acetyl-CoA + NADH + H+ (R00228, EC 1.2.1.10). Catalysed by acetaldehyde dehydrogenase / alcohol dehydrogenase: TREPR_3297; acetaldehyde dehydrogenase: TREPR_1323.
  4-Methylcatechol <=> 2-Hydroxy-5-methyl-cis,cis-muconic semialdehyde. 4-Methylcatechol + Oxygen <=> 2-Hydroxy-5-methyl-cis,cis-muconic semialdehyde (R05295, EC 1.13.11.2). Catalysed by catechol 2,3-dioxygenase: TREPR_1326.
  2-Hydroxy-5-methyl-cis,cis-muconic semialdehyde <=> 2-Hydroxy-cis-hex-2,4-dienoate. 2-Hydroxy-5-methyl-cis,cis-muconic semialdehyde + H2O <=> Formate + 2-Hydroxy-cis-hex-2,4-dienoate (R05865, EC 3.7.1.9). Catalysed by 2-hydroxymuconate-semialdehyde hydrolase: TREPR_1321.
  Pyruvate <=> Phosphoenolpyruvate. ATP + Pyruvate + Orthophosphate <=> AMP + Phosphoenolpyruvate + Diphosphate (R00206, EC 2.7.9.1). Catalysed by pyruvate, orthophosphate dikinase: TREPR_1839, ppdK (TREPR_2255).
  2-Oxoglutarate <=> L-Glutamate. L-Glutamate + NADP+ + H2O <=> 2-Oxoglutarate + Ammonia + NADPH + H+ (R00248, EC 1.4.1.13). Catalysed by glutamate synthase (NADPH) large chain: gltB (TREPR_3466); glutamate synthase (NADPH) small chain: TREPR_3467.
  L-Glutamate <=> L-threo-3-Methylaspartate. L-threo-3-Methylaspartate <=> L-Glutamate (R00262, EC 5.4.99.1). Catalysed by methylaspartate mutase sigma subunit: mamA (TREPR_1301); methylaspartate mutase epsilon subunit: TREPR_1303.
  L-threo-3-Methylaspartate <=> Mesaconate. L-threo-3-Methylaspartate <=> Mesaconate + Ammonia (R03696, EC 4.3.1.2). Catalysed by methylaspartate ammonia-lyase: TREPR_1304.
  7,8-Dihydroneopterin 3'-triphosphate <=> 7,8-Dihydroneopterin. 7,8-Dihydroneopterin 3'-triphosphate + 3 H2O <=> 7,8-Dihydroneopterin + 3 Orthophosphate (R04620, EC 3.1.3.1). Catalysed by alkaline phosphatase: TREPR_1330.
  Dihydropteroate <=> Dihydrofolate. ATP + Dihydropteroate + L-Glutamate <=> ADP + Orthophosphate + Dihydrofolate (R02237, EC 6.3.2.12, 6.3.2.17). Catalysed by dihydrofolate synthase / folylpolyglutamate synthase: TREPR_3133.
  5'-Methylthioadenosine <=> 5-Methylthio-D-ribose. 5'-Methylthioadenosine + H2O <=> Adenine + 5-Methylthio-D-ribose (R01401, EC 3.2.2.9). Catalysed by adenosylhomocysteine nucleosidase: mtnN.
  5'-Methylthioadenosine <=> S-Methyl-5-thio-D-ribose 1-phosphate. 5'-Methylthioadenosine + Orthophosphate <=> Adenine + S-Methyl-5-thio-D-ribose 1-phosphate (R01402, EC 2.4.2.28). Catalysed by 5'-methylthioadenosine phosphorylase: mtnP (TREPR_0033); purine-nucleoside/S-methyl-5'-thioadenosine phosphorylase / adenosine deaminase: TREPR_3442.
  S-Methyl-5-thio-D-ribose 1-phosphate <=> S-Methyl-5-thio-D-ribulose 1-phosphate (R04420, EC 5.3.1.23). Catalysed by methylthioribose-1-phosphate isomerase: mtnA (TREPR_0035).
  Isochorismate <=> 2-Succinyl-5-enolpyruvyl-6-hydroxy-3-cyclohexene-1-carboxylate. Isochorismate + 2-Oxoglutarate <=> 2-Succinyl-5-enolpyruvyl-6-hydroxy-3-cyclohexene-1-carboxylate + CO2 (R08165, EC 2.2.1.9). Catalysed by 2-succinyl-5-enolpyruvyl-6-hydroxy-3-cyclohexene-1-carboxylate synthase: TREPR_2540.
  D-Glycerate <=> 2-Phospho-D-glycerate. D-Glycerate + ATP <=> 2-Phospho-D-glycerate + ADP (R08572, EC 2.7.1.165). Catalysed by glycerate 2-kinase: TREPR_1805.
  alpha-D-Glucose 6-phosphate <=> beta-D-Glucose 6-phosphate (R02739, EC 5.3.1.9). Catalysed by glucose-6-phosphate isomerase: pgi.
  2-Phosphoglycolate <=> Glycolate. 2-Phosphoglycolate + H2O <=> Glycolate + Orthophosphate (R01334, EC 3.1.3.18). Catalysed by phosphoglycolate phosphatase: TREPR_0336, TREPR_0801, TREPR_1028, TREPR_3652.
  Uridine <=> alpha-D-Ribose 1-phosphate. Uridine + Orthophosphate <=> Uracil + alpha-D-Ribose 1-phosphate (R01876, EC 2.4.2.2). Catalysed by pyrimidine-nucleoside phosphorylase: TREPR_1002.
  Riboflavin <=> FMN. ATP + Riboflavin <=> ADP + FMN (R00549, EC 2.7.1.26). Catalysed by riboflavin kinase / FMN adenylyltransferase: TREPR_1759.
  FMN <=> FAD. ATP + FMN <=> Diphosphate + FAD (R00161, EC 2.7.7.2). Catalysed by riboflavin kinase / FMN adenylyltransferase: TREPR_1759.
  Adenylyl-[sulfur-carrier protein] <=> Thiocarboxy-[sulfur-carrier protein]. [Enzyme]-S-sulfanylcysteine + Adenylyl-[sulfur-carrier protein] + Reduced acceptor <=> AMP + Thiocarboxy-[sulfur-carrier protein] + [Enzyme]-cysteine + Acceptor (R07461, EC 2.8.1.4). Catalysed by tRNA uracil 4-sulfurtransferase: thiI (TREPR_2795).
  L-Tyrosine <=> Iminoglycine. L-Tyrosine + S-Adenosyl-L-methionine + Reduced acceptor <=> Iminoglycine + 4-Cresol + 5'-Deoxyadenosine + L-Methionine + Acceptor (R10246, EC 4.1.99.19). Catalysed by 2-iminoacetate synthase: TREPR_3669.
  Xylitol <=> D-Xylulose. Xylitol + NAD+ <=> D-Xylulose + NADH + H+ (R01896, EC 1.1.1.9). Catalysed by D-xylulose reductase: TREPR_0134.
  D-Xylulose <=> D-Xylulose 5-phosphate. ATP + D-Xylulose <=> ADP + D-Xylulose 5-phosphate (R01639, EC 2.7.1.17). Catalysed by xylulokinase: xylB (TREPR_2498), TREPR_3653.
  Phenylacetic acid <=> Phenylacetyl-CoA. ATP + Phenylacetic acid + CoA <=> AMP + Diphosphate + Phenylacetyl-CoA (R02539, EC 6.2.1.30). Catalysed by phenylacetate-CoA ligase: TREPR_2126.
  L-Leucine <=> 4-Methyl-2-oxopentanoate. L-Leucine + 2-Oxoglutarate <=> 4-Methyl-2-oxopentanoate + L-Glutamate (R01090, EC 2.6.1.42). Catalysed by branched-chain amino acid aminotransferase: ilvE.
  Oxaloacetate <=> L-Aspartate. L-Aspartate + 2-Oxoglutarate <=> Oxaloacetate + L-Glutamate (R00355, EC 2.6.1.1). Catalysed by aspartate aminotransferase: TREPR_2697.
  Pyruvate <=> L-Alanine. L-Alanine + 2-Oxoglutarate <=> Pyruvate + L-Glutamate (R00258, EC 2.6.1.2). Catalysed by alanine-synthesizing transaminase: TREPR_0993.
  CO2 <=> Formylmethanofuran. Formylmethanofuran + 2 Oxidized ferredoxin + H2O <=> Methanofuran + 2 Reduced ferredoxin + CO2 + 2 H+ (R03015, EC 1.2.7.12). Catalysed by formylmethanofuran dehydrogenase subunit E: TREPR_3274.
  Anthraniloyl-CoA <=> 2-Methylquinolin-4-ol. Anthraniloyl-CoA + 2 Malonyl-CoA <=> 2-Methylquinolin-4-ol + 3 CO2 + 3 CoA (R12049, EC 2.3.1.-). Catalysed by acyl carrier protein: acpP (TREPR_2690).
  Indoleglycerol phosphate <=> Indole. Indoleglycerol phosphate <=> Indole + D-Glyceraldehyde 3-phosphate (R02340, EC 4.2.1.20). Catalysed by tryptophan synthase alpha chain: trpA; tryptophan synthase beta chain: trpB; tryptophan synthase beta chain: TREPR_0456.
  Nitrogen <=> Ammonia. 16 ATP + Nitrogen + 8 Reduced ferredoxin + 8 H+ + 16 H2O <=> 16 Orthophosphate + 16 ADP + 8 Oxidized ferredoxin + 2 Ammonia + Hydrogen (R05185, EC 1.18.6.1). Catalysed by nitrogenase molybdenum-iron protein alpha chain: nifD (TREPR_2887); nitrogenase iron protein NifH: TREPR_0248, TREPR_0541, nifH_2 (TREPR_2890), nifH_1 (TREPR_3541); nitrogenase molybdenum-iron protein beta chain: TREPR_0246, nifK (TREPR_2886).
  2,3,4,5-Tetrahydrodipicolinate <=> LL-2,6-Diaminoheptanedioate. LL-2,6-Diaminoheptanedioate + 2-Oxoglutarate <=> 2,3,4,5-Tetrahydrodipicolinate + L-Glutamate + H2O (R07613, EC 2.6.1.83). Catalysed by LL-diaminopimelate aminotransferase: TREPR_1185.
  Acetate <=> Acetyl-CoA. ATP + Acetate + CoA <=> AMP + Diphosphate + Acetyl-CoA (R00235, EC 6.2.1.1). Catalysed by acetyl-CoA synthetase: TREPR_0157, TREPR_1800.
  Acetyl-CoA <=> 5-Methyl-5,6,7,8-tetrahydromethanopterin. Acetyl-CoA + 5,6,7,8-Tetrahydromethanopterin <=> CoA + 5-Methyl-5,6,7,8-tetrahydromethanopterin + CO (R09096). Catalysed by acetyl-CoA decarbonylase/synthase, CODH/ACS complex subunit delta: TREPR_3066; acetyl-CoA decarbonylase/synthase, CODH/ACS complex subunit gamma: TREPR_3065.
  2-Oxo-3-hydroxy-4-phosphobutanoate <=> O-Phospho-4-hydroxy-L-threonine. O-Phospho-4-hydroxy-L-threonine + 2-Oxoglutarate <=> 2-Oxo-3-hydroxy-4-phosphobutanoate + L-Glutamate (R05085, EC 2.6.1.52). Catalysed by phosphoserine aminotransferase: serC.
  D-Galactonate <=> 2-Dehydro-3-deoxy-D-galactonate. D-Galactonate <=> 2-Dehydro-3-deoxy-D-galactonate + H2O (R03033, EC 4.2.1.6). Catalysed by galactonate dehydratase: TREPR_2985.
  Phosphoenolpyruvate <=> 3-Phosphonopyruvate (R00661, EC 5.4.2.9). Catalysed by phosphoenolpyruvate phosphomutase / 2-hydroxyethylphosphonate cytidylyltransferase: TREPR_2364.
  3-Phosphonopyruvate <=> Phosphonoacetaldehyde. 3-Phosphonopyruvate <=> Phosphonoacetaldehyde + CO2 (R04053, EC 4.1.1.82). Catalysed by phosphonopyruvate decarboxylase: aepY (TREPR_2365).
  2-Hydroxyethylphosphonate <=> Cytidine 5'-{[hydroxy(2-hydroxyethyl)phosphonoyl]phosphate}. 2-Hydroxyethylphosphonate + CTP <=> Cytidine 5'-{[hydroxy(2-hydroxyethyl)phosphonoyl]phosphate} + Diphosphate (R12498, EC 2.7.7.104). Catalysed by phosphoenolpyruvate phosphomutase / 2-hydroxyethylphosphonate cytidylyltransferase: TREPR_2364.
  Thiamin monophosphate <=> Thiamine. Thiamin monophosphate + H2O <=> Thiamine + Orthophosphate (R02135, EC 3.1.3.1, 3.1.3.100). Catalysed by alkaline phosphatase: TREPR_1330; ribosome biogenesis GTPase / thiamine phosphate phosphatase: rsgA (TREPR_2243).
  Thiamine <=> Thiamin diphosphate. ATP + Thiamine <=> AMP + Thiamin diphosphate (R00619, EC 2.7.6.2). Catalysed by thiamine pyrophosphokinase: TREPR_2686.
  Starch <=> Maltodextrin. Starch + n H2O <=> (n+1) Maltodextrin (R11261, EC 3.2.1.68). Catalysed by isoamylase: glgX (TREPR_0838).
  Pimelate <=> Pimeloyl-CoA. ATP + Pimelate + CoA <=> AMP + Diphosphate + Pimeloyl-CoA (R03209, EC 6.2.1.14). Catalysed by 6-carboxyhexanoate--CoA ligase: bioW (TREPR_3053).
  Ammonia <=> L-Glutamine. ATP + L-Glutamate + Ammonia <=> ADP + Orthophosphate + L-Glutamine (R00253, EC 6.3.1.2). Catalysed by glutamine synthetase: TREPR_3525.
  (2R)-3-Sulfolactate <=> 3-Sulfopyruvate. (2R)-3-Sulfolactate + NAD+ <=> 3-Sulfopyruvate + NADH + H+ (R07136, EC 1.1.1.337). Catalysed by L-2-hydroxycarboxylate dehydrogenase (NAD+): TREPR_3329.
  Sedoheptulose 7-phosphate <=> D-glycero-beta-D-manno-Heptose 7-phosphate (R05645, EC 5.3.1.28). Catalysed by D-sedoheptulose 7-phosphate isomerase: TREPR_2397.
  O-Phospho-L-homoserine <=> L-Threonine. O-Phospho-L-homoserine + H2O <=> L-Threonine + Orthophosphate (R01466, EC 4.2.3.1). Catalysed by threonine synthase: TREPR_0256, TREPR_0264, thrC (TREPR_0421).
  Dimethylamine <=> 2-(Methylthio)ethanesulfonate. Dimethylamine + Coenzyme M <=> 2-(Methylthio)ethanesulfonate + Methylamine (R09999, EC 2.1.1.247, 2.1.1.249). Catalysed by dimethylamine corrinoid protein: TREPR_0755.
  D-Galacturonate <=> D-Tagaturonate (R01983, EC 5.3.1.12). Catalysed by glucuronate isomerase: uxaC.
  GTP <=> (8S)-3',8-Cyclo-7,8-dihydroguanosine 5'-triphosphate. GTP + S-Adenosyl-L-methionine + Reduced acceptor <=> (8S)-3',8-Cyclo-7,8-dihydroguanosine 5'-triphosphate + 5'-Deoxyadenosine + L-Methionine + Acceptor (R09394, EC 4.1.99.22). Catalysed by GTP 3',8-cyclase: moaA (TREPR_1224).
  (8S)-3',8-Cyclo-7,8-dihydroguanosine 5'-triphosphate <=> Precursor Z. (8S)-3',8-Cyclo-7,8-dihydroguanosine 5'-triphosphate + H2O <=> Precursor Z + Diphosphate (R11372, EC 4.6.1.17). Catalysed by cyclic pyranopterin monophosphate synthase: moaC (TREPR_1223).
  Adenylated molybdopterin <=> Molybdoenzyme molybdenum cofactor. Adenylated molybdopterin + Molybdate <=> Molybdoenzyme molybdenum cofactor + AMP + H2O (R09735, EC 2.10.1.1). Catalysed by molybdopterin molybdotransferase: TREPR_1668, TREPR_3102.
  L-Serine <=> Pyruvate. L-Serine <=> Pyruvate + Ammonia (R00220, EC 4.3.1.17). Catalysed by L-serine dehydratase: TREPR_1352.
  8-Amino-7-(carboxyamino)nonanoate <=> Dethiobiotin. 8-Amino-7-(carboxyamino)nonanoate + ATP <=> Dethiobiotin + ADP + Orthophosphate (R12934, EC 6.3.3.3). Catalysed by dethiobiotin synthetase: bioD.
  1D-myo-Inositol 3-phosphate <=> myo-Inositol. 1D-myo-Inositol 3-phosphate + H2O <=> myo-Inositol + Orthophosphate (R01187, EC 3.1.3.25). Catalysed by myo-inositol-1(or 4)-monophosphatase: TREPR_0660.
  Sulfate <=> Adenylyl sulfate. ATP + Sulfate <=> Diphosphate + Adenylyl sulfate (R00529, EC 2.7.7.4). Catalysed by sulfate adenylyltransferase subunit 1: TREPR_0249; sulfate adenylyltransferase subunit 2: TREPR_0250.
  3'-Phosphoadenylyl sulfate <=> Sulfite. Thioredoxin + 3'-Phosphoadenylyl sulfate <=> Thioredoxin disulfide + Sulfite + Adenosine 3',5'-bisphosphate (R02021, EC 1.8.4.8). Catalysed by phosphoadenosine phosphosulfate reductase: TREPR_0251.

Name of this pathway: Metabolic pathways - Treponema primitia
KEGG pathway tpi01100
